Vitamin B6 metabolism in Lacticaseibacillus pantheris DSM 15945 = JCM 12539 = NBRC 106106
Subsystem of Lactobacillus pantheris DSM 15945 = JCM 12539 = NBRC 106106 (Tjmoutinho/Lactobacillus), a genome-scale metabolic model of Lacticaseibacillus pantheris DSM 15945 = JCM 12539 = NBRC 106106. It holds 7 reactions and 7 genes.
The model file names no subsystems; reactions are grouped by the subsystem or pathway that their identifiers have in BiGG, VMH, KEGG or MetaCyc, so a group may be only a fragment of its pathway.

1. D-erythrose 4-phosphate:NAD+ oxidoreductase, EC 1.2.1.72
   H2O + NAD + D-Erythrose4-phosphate => NADH + 2 H+ + 4-Phosphoerythronate  (cytosol)
   Genes: 1423783_._3_._peg_._1525 or 1423783_._3_._peg_._1952

2. ATP:pyridoxal 5'-phosphotransferase, EC 2.7.1.35
   ATP + Pyridoxal <=> ADP + Pyridoxal phosphate + H+  (cytosol)
   Genes: 1423783_._3_._peg_._56 or 1423783_._3_._peg_._57

3. O-Phospho-4-hydroxy-L-threonine phospho-lyase (adding water), EC 4.2.3.1
   H2O + 4-(Phosphonooxy)-threonine => Phosphate + 4-Hydroxy-L-threonine  (cytosol)
   Genes: 1423783_._3_._peg_._54 or 1423783_._3_._peg_._55

4. ATP:pyridoxine 5'-phosphotransferase, EC 2.7.1.-, 2.7.1.35
   ATP + Pyridoxol <=> ADP + H+ + Pyridoxine phosphate  (cytosol)
   Genes: 1423783_._3_._peg_._56 or 1423783_._3_._peg_._57

5. ATP:pyridoxal 5'-phosphotransferase, EC 2.7.1.35
   ATP + PM <=> ADP + H+ + Pyridoxamine phosphate  (cytosol)
   Genes: 1423783_._3_._peg_._56 or 1423783_._3_._peg_._57

6. O-Phospho-4-hydroxy-L-threonine:2-oxoglutarate aminotransferase, EC 2.6.1.52
   2-Oxoglutarate + 4-(Phosphonooxy)-threonine <=> L-Glutamate + 2-Oxo-3-hydroxy-4-phosphobutanoate  (cytosol)
   Genes: 1423783_._3_._peg_._2612

7. Pyridoxal 5-phosphate synthase
   L-Glutamine + Glyceraldehyde3-phosphate + D-Ribulose5-phosphate => 3 H2O + Phosphate + Pyridoxal phosphate + L-Glutamate + H+  (cytosol)